One subsystem of AGORA2 Escherichia coli DEC9E, a genome-scale metabolic model of Escherichia coli DEC9E, version 2.01: 7 reactions and 18 genes.

1. GTP:alpha-D-glucose-1-phosphate guanylyltransferase
   D-Glucose 1-phosphate + GTP + H+ => GDP-glucose + Diphosphate  (cytosol)
   Genes: WP_000011601.1 or BE89_RS19680

2. CDP-3,6-dideoxy-D-glucose 2-epimerase
   CDP-3,6-dideoxy-D-glucose <=> CDP-3,6-dideoxy-D-mannose  (cytosol)
   Genes: BE89_RS02615 or WP_000734421.1 or BE89_RS12925 or WP_000866672.1

3. ADP:glucose-1-phosphate adenylyltransferase
   ADP + D-Glucose 1-phosphate + H+ <=> ADP alpha-D-glucoside(2-) + phosphate  (cytosol)
   Genes: WP_001090394.1

4. Glucose-1-Phosphate Thymidylyltransferase, EC 2.7.7.24
   dTTP + D-Glucose 1-phosphate + H+ => dTDP-glucose(2-) + Diphosphate  (cytosol)
   Genes: BE89_RS12900 or BE89_RS02600 or WP_000857547.1
   MetaNetX MNXR69063

5. DTDPglucose 4, 6-Dehydratase, EC 4.2.1.46
   dTDP-glucose(2-) => dTDP-4-dehydro-6-deoxy-alpha-D-glucose(2-) + H2O  (cytosol)
   Genes: BE89_RS02605 or BE89_RS12890 or WP_000699427.1 or WP_001226587.1
   MetaNetX MNXR5009

6. ADP:D-ribose-5-phosphate adenylyltransferase
   ADP + H+ + alpha-D-Ribose 5-phosphate <=> ADPribose + phosphate  (cytosol)
   Genes: WP_000859525.1 or BE89_RS23430

7. ATP:D-ribose-5-phosphate 1-phosphotransferase
   ATP + alpha-D-Ribose 5-phosphate <=> ADP + H+ + D-Ribose 1,5-bisphosphate  (cytosol)
   Genes: WP_000068079.1 or BE89_RS17385

Genes: WP_000011601.1, BE89_RS19680, BE89_RS02615, WP_000734421.1, BE89_RS12925, WP_000866672.1, WP_001090394.1, BE89_RS12900, BE89_RS02600, WP_000857547.1, WP_000859525.1, BE89_RS23430, WP_000068079.1, BE89_RS17385, BE89_RS02605, BE89_RS12890, WP_000699427.1, WP_001226587.1

Subsystem: Nucleotide sugar metabolism